histamine degradation in an organism or community that the file does not name
Subsystem of B_wexlerae (DriesClose/Validation-PaRMMoSaHN), a genome-scale metabolic model of an organism or community that the file does not name. It holds 25 reactions and 2 genes.

1. 2,5-dioxopentanoate:NADP+ 5-oxidoreductase, EC 1.2.1.3, 1.1.1.70
   H2O + NADP + 2,5-Dioxopentanoate ⇌ 2 H+ + 2-Oxoglutarate + NADPH  (cytosol)
   Genes: KMAKEL_18435
   KEGG R00264; MetaNetX MNXR106443

2. Acetaldehyde:NAD+ oxidoreductase, EC 1.2.1.3, 1.1.1.70
   H2O + NAD + Acetaldehyde → 2 H+ + NADH + Acetate  (cytosol)
   Genes: KMAKEL_18435
   KEGG R00710; MetaNetX MNXR95749

3. 3-aminopropanal:NAD+ oxidoreductase, EC 1.2.1.3, 1.1.1.70
   2 H+ + NADH + beta-Alanine ⇌ H2O + NAD + 3-Aminopropanal  (cytosol)
   Genes: KMAKEL_18435
   KEGG R00904; MetaNetX MNXR95748

4. D-Glyceraldehyde:NAD+ oxidoreductase, EC 1.2.1.3, 1.1.1.70
   H2O + NAD + D-Glyceraldehyde → 2 H+ + NADH + Glycerate  (cytosol)
   Genes: KMAKEL_18435
   KEGG R01752; MetaNetX MNXR100310

5. 4-Aminobutyraldehyde:NAD+ oxidoreductase, EC 1.2.1.3, 1.1.1.70
   H2O + NADP + 4-Aminobutanal → 2 H+ + NADPH + GABA  (cytosol)
   Genes: KMAKEL_18435
   KEGG R01986; MetaNetX MNXR94991

6. Tryptamine:oxygen oxidoreductase(deaminating)(flavin-containing), EC 1.4.3.4, 1.4.3.9
   H2O + O2 + Tryptamine → H2O2 + NH3 + Indoleacetaldehyde  (cytosol)
   Genes: KMAKEL_15475
   KEGG R02173; MetaNetX MNXR104952

7. Indole-3-acetaldehyde:NAD+ oxidoreductase, EC 1.2.1.3, 1.1.1.70
   H2O + NAD + Indoleacetaldehyde ⇌ 2 H+ + NADH + Indoleacetate  (cytosol)
   Genes: KMAKEL_18435
   KEGG R02678; MetaNetX MNXR95744

8. 4-aminobutanal:NAD+ 1-oxidoreductase, EC 1.2.1.3, 1.1.1.70
   H2O + NAD + 4-Aminobutanal → 2 H+ + NADH + GABA  (cytosol)
   Genes: KMAKEL_18435
   KEGG R02549; MetaNetX MNXR95191

9. 2-Propyn-1-al:NAD+ oxidoreductase, EC 1.2.1.3, 1.1.1.70
   H2O + NAD + 2-Propyn-1-al ⇌ 2 H+ + NADH + Propynoate  (cytosol)
   Genes: KMAKEL_18435
   KEGG R02940; MetaNetX MNXR107839

10. D-Glucuronolactone:NAD+ oxidoreductase, EC 1.2.1.3, 1.1.1.70
   2 H2O + NAD + Glucurone → 3 H+ + NADH + D-Glucarate  (cytosol)
   Genes: KMAKEL_18435
   KEGG R02957; MetaNetX MNXR95753

11. 4-Trimethylammoniobutanal:NAD+ 1-oxidoreductase, EC 1.2.1.3, 1.1.1.70
   H2O + NAD + 4-Trimethylammoniobutanal ⇌ 2 H+ + NADH + gamma-butyrobetaine  (cytosol)
   Genes: KMAKEL_18435
   KEGG R03283; MetaNetX MNXR108074

12. 3,4-Dihydroxyphenylacetaldehyde:NAD+ oxidoreductase, EC 1.2.1.3, 1.1.1.70
   H2O + NAD + Protocatechuatealdehyde ⇌ 2 H+ + NADH + Homoprotocatechuate  (cytosol)
   Genes: KMAKEL_18435
   KEGG R03300; MetaNetX MNXR94831

13. (S)-Methylmalonate semialdehyde:NAD+ oxidoreductase, EC 1.2.1.3, 1.1.1.70
   H2O + NAD + 3-Oxo-2-methylpropanoate ⇌ 2 H+ + NADH + Methylmalonate  (cytosol)
   Genes: KMAKEL_18435

14. Imidazole acetaldehyde:NAD+ oxidoreductase, EC 1.2.1.3, 1.1.1.70
   H2O + NAD + Imidazole acetaldehyde ⇌ 2 H+ + NADH + 4-Imidazoleacetate  (cytosol)
   Genes: KMAKEL_18435
   KEGG R04065; MetaNetX MNXR95745

15. 3alpha,7alpha-Dihydroxy-5beta-cholestan-26-al:NAD+ oxidoreductase, EC 1.2.1.3, 1.1.1.70
   H2O + NAD + 3alpha,7alpha-Dihydroxy-5beta-cholestan-26-al ⇌ 2 H+ + NADH + 3alpha,7alpha-Dihydroxy-5beta-cholestanate  (cytosol)
   Genes: KMAKEL_18435
   KEGG R04506; MetaNetX MNXR108934

16. 3,4-Dihydroxymandelaldehyde:NAD+ oxidoreductase, EC 1.2.1.3, 1.1.1.70
   H2O + NAD + 3,4-Dihydroxymandelaldehyde ⇌ 2 H+ + NADH + Dihydroxymandelic acid  (cytosol)
   Genes: KMAKEL_18435
   KEGG R04882; MetaNetX MNXR109188

17. 3-Methoxy-4-hydroxyphenylglycolaldehyde:NAD+ oxidoreductase, EC 1.2.1.3, 1.1.1.70
   H2O + NAD + 3-Methoxy-4-hydroxyphenylglycolaldehyde ⇌ 2 H+ + NADH + Vanillylmandelic acid  (cytosol)
   Genes: KMAKEL_18435
   KEGG R04891; MetaNetX MNXR109196

18. 5-Hydroxyindoleacetaldehyde:NAD+ oxidoreductase, EC 1.2.1.3, 1.1.1.70
   H2O + NAD + 5-Hydroxyindoleacetaldehyde ⇌ 2 H+ + NADH + 5-Hydroxyindoleacetate  (cytosol)
   Genes: KMAKEL_18435
   KEGG R04903; MetaNetX MNXR109205

19. N4-Acetylaminobutanal:NAD+ oxidoreductase, EC 1.2.1.3, 1.1.1.70
   H2O + NAD + N4-Acetylaminobutanal ⇌ 2 H+ + NADH + 4-Acetamidobutanoate  (cytosol)
   Genes: KMAKEL_18435
   KEGG R05050; MetaNetX MNXR101805

20. Chloroacetaldehyde:NAD+ oxidoreductase, EC 1.2.1.3, 1.1.1.70
   H2O + NAD + 2-Chloroethanal ⇌ 2 H+ + NADH + Chloroacetic acid  (cytosol)
   Genes: KMAKEL_18435
   KEGG R05286; MetaNetX MNXR109457

21. Aldehyde:NAD+ oxidoreductase, EC 1.2.1.3, 1.1.1.70
   H2O + NAD + Perillaldehyde ⇌ 2 H+ + NADH + Perillic acid  (cytosol)
   Genes: KMAKEL_18435
   KEGG R06366; MetaNetX MNXR110183

22. 1-octanal dehydrogenase (NAD+), EC 1.2.1.3, 1.1.1.70
   H2O + NAD + octanal ⇌ 2 H+ + NADH + octanoate  (cytosol)
   Genes: KMAKEL_18435
   MetaNetX MNXR95760

23. fatty aldehyde dehydrogenase, EC 1.2.1.3, 1.1.1.70
   H2O + NAD + 1-Octanal ⇌ 2 H+ + NADH + octanoate  (cytosol)
   Genes: KMAKEL_18435

24. aldehyde dehydrogenase, putative / antiquitin, putative, EC 1.2.1.3, 1.1.1.70
   H2O + NADP + Acetaldehyde → 2 H+ + NADPH + Acetate  (cytosol)
   Genes: KMAKEL_18435

25. 3-Butyn-1-al:NAD+ oxidoreductase, EC 1.2.1.3, 1.1.1.70
   H2O + NAD + 3-Butyn-1-al ⇌ 2 H+ + NADH + 3-Butynoate  (cytosol)
   Genes: KMAKEL_18435